Propanoate metabolism in Salmonella enterica subsp enterica serovar Enteritidis str 642044 4 1
Subsystem of AGORA2 Salmonella enterica subsp enterica serovar Enteritidis str 642044 4 1, a genome-scale metabolic model of Salmonella enterica subsp enterica serovar Enteritidis str 642044 4 1, version 2.01. It holds 16 reactions and 37 genes.

1. S Propane 1 2 diol dehydratase, EC 4.2.1.28
   (S)-propane-1,2-diol => Water + Propanal  (cytosol)
   Genes: (SEEE4441_RS39075 or WP_001256896.1) or (SEEE4441_RS39065 or WP_001090597.1) or (WP_000405052.1 or SEEE4441_RS39070)

2. 2-Hydroxybutyrate:NAD+ Oxidoreductase, EC 1.1.1.27
   2-Hydroxybutyrate + Nicotinamide adenine dinucleotide <=> 2-Oxobutanoate + proton + Nicotinamide adenine dinucleotide - reduced  (cytosol)
   Genes: SEEE4441_RS38060

3. 2-Oxobutanoate formate lyase, EC 2.3.1.54
   2-Oxobutanoate + Coenzyme A => Formate + Propanoyl-CoA  (cytosol)
   Genes: (SEEE4441_RS40760 or SEEE4441_RS36840 or SEEE4441_RS40140 or SEEE4441_RS28125) or SEEE4441_RS40760

4. 2-Methylcitrate Synthase, EC 2.3.3.5
   Water + Oxaloacetate + Propanoyl-CoA => 2-methylcitrate(3-) + Coenzyme A + proton  (cytosol)
   Genes: (SEEE4441_RS44445 or WP_000132748.1) or SEEE4441_RS32685

5. 2-methylcitrate dehydratase, EC 4.2.1.79
   2-methylcitrate(3-) => (Z)-but-2-ene-1,2,3-tricarboxylate + Water  (cytosol)
   Genes: WP_001272703.1 or SEEE4441_RS44450

6. 2-methylisocitrate dehydratase, EC 4.2.1.99
   (Z)-but-2-ene-1,2,3-tricarboxylate + Water => (2S,3R)-3-hydroxybutane-1,2,3-tricarboxylate  (cytosol)

7. methylisocitrate lyase, EC 4.1.3.30
   (2S,3R)-3-hydroxybutane-1,2,3-tricarboxylate <=> Pyruvate + Succinate  (cytosol)
   Genes: SEEE4441_RS44440 or WP_000052230.1

8. Malonyl CoA pyruvate carboxytransferase
   Malonyl-CoA + Pyruvate <=> Acetyl-CoA + Oxaloacetate  (cytosol)
   Genes: SEEE4441_RS31535

9. S 2 Methyl 3 oxopropanoyl CoA pyruvate carboxyltransferase
   (S)-methylmalonyl-CoA(5-) + Pyruvate <=> Oxaloacetate + Propanoyl-CoA  (cytosol)
   Genes: SEEE4441_RS31535

10. Phosphate acetyltransferase, EC 2.3.1.8
   hydrogenphosphate + Propanoyl-CoA => Coenzyme A + Propanoyl phosphate  (cytosol)
   Genes: SEEE4441_RS26320 or WP_000582935.1 or WP_000086692.1

11. Propionate kinase, EC 2.7.2.1
   ADP + Propanoyl phosphate <=> ATP + Propionate  (cytosol)
   Genes: (SEEE4441_RS40755 or SEEE4441_RS26325 or WP_000095689.1) or (SEEE4441_RS40755 or WP_000120647.1) or SEEE4441_RS38990 or (WP_000120647.1 or SEEE4441_RS40755)

12. Acetate Coenzyme A Ligase (ADP-Forming), EC 6.2.1.13
   ATP + Coenzyme A + Propionate => ADP + hydrogenphosphate + Propanoyl-CoA  (cytosol)
   Genes: (SEEE4441_RS44455 or WP_000010206.1) and (WP_000083871.1 or SEEE4441_RS32335)

13. Acetyl Coenzyme A Synthase (Propionate), EC 6.2.1.17
   ATP + Coenzyme A + Propionate => AMP + Propanoyl-CoA + Diphosphate  (cytosol)
   Genes: SEEE4441_RS44455 or WP_000010206.1

14. 3-Hydroxypropionate Dehydrogenase, EC 1.1.1.59
   3-hydroxypropionate + Nicotinamide adenine dinucleotide <=> proton + 3-oxopropanoate + Nicotinamide adenine dinucleotide - reduced  (cytosol)
   Genes: SEEE4441_RS26910

15. 3-Oxopropanoate:NADP+ oxidoreductase (decarboxylating, CoA-acetylating)
   Coenzyme A + 3-oxopropanoate + Nicotinamide adenine dinucleotide phosphate <=> proton + Malonyl-CoA + Nicotinamide adenine dinucleotide phosphate - reduced  (cytosol)
   Genes: WP_001289141.1 or WP_000799940.1 or SEEE4441_RS30090

16. Acetoacetyl Coenzyme A:Acetate Coa-Transferase, EC 6.2.1.16
   Acetoacetate + ATP + Coenzyme A => Acetoacetyl-CoA + AMP + Diphosphate  (cytosol)
   Genes: (WP_000758418.1 or SEEE4441_RS35195) and unknown gene

Genes: SEEE4441_RS39075, WP_001256896.1, SEEE4441_RS39065, WP_001090597.1, WP_000405052.1, SEEE4441_RS39070, SEEE4441_RS38060, SEEE4441_RS26910, WP_000758418.1, SEEE4441_RS35195, SEEE4441_RS44455, WP_000010206.1, WP_000083871.1, SEEE4441_RS32335, SEEE4441_RS31535, WP_001272703.1, SEEE4441_RS44450, SEEE4441_RS44440, WP_000052230.1, SEEE4441_RS44445, WP_000132748.1, SEEE4441_RS32685, WP_001289141.1, WP_000799940.1, SEEE4441_RS30090, SEEE4441_RS40760, SEEE4441_RS36840, SEEE4441_RS40140, SEEE4441_RS28125, SEEE4441_RS40755, SEEE4441_RS26325, WP_000095689.1, WP_000120647.1, SEEE4441_RS38990, SEEE4441_RS26320, WP_000582935.1, WP_000086692.1